A KEGG organism pathway
Organism: Bacillus sp. PGP15 (Prokaryotes > Bacteria > Bacilli > Bacillus)
Derived from the reference map by orthology, which does not show that the pathway is active here.
Only part of this genome's gene assignments is listed here.

Interactions and regulation (reference wiring, genes placed by orthology)
- Orthophosphate is linked to phoR (relation type not given).
- phoR activates phoP by phosphorylation.

Genes
- narI (MU858_10455): nitrate reductase gamma subunit [K00374; EC 1.7.5.1, 1.7.99.-]
- cydA (MU858_09440): cytochrome bd ubiquinol oxidase subunit I [K00425; EC 7.1.1.7]
- cydA (MU858_24430): cytochrome bd ubiquinol oxidase subunit I [K00425; EC 7.1.1.7]
- cydA (MU858_26395): cytochrome bd ubiquinol oxidase subunit I [K00425; EC 7.1.1.7]
- atoD (MU858_11380): acetate CoA/acetoacetate CoA-transferase alpha subunit [K01034; EC 2.8.3.8, 2.8.3.9]
- glsA (MU858_02460): glutaminase [K01425; EC 3.5.1.2]
- glsA (MU858_15570): glutaminase [K01425; EC 3.5.1.2]
- glnA (MU858_18560): glutamine synthetase [K01915; EC 6.3.1.2]
- spo0F (MU858_26965): two-component system, response regulator, stage 0 sporulation protein F [K02490]
- rpoN (MU858_25955): RNA polymerase sigma-54 factor [K03092]
- dltA (MU858_06890): D-alanine--poly(phosphoribitol) ligase subunit 1 [K03367; EC 6.1.1.13]
- dltB (MU858_06885): D-alanyl-lipoteichoic acid biosynthesis protein DltB [K03739]
- lrgA (MU858_27455): holin-like protein [K05338]
- phoR (MU858_23335): two-component system, OmpR family, phosphate regulon sensor histidine kinase PhoR [K07636; EC 2.7.13.3]
- phoP (MU858_23340): two-component system, OmpR family, alkaline phosphatase synthesis response regulator PhoP [K07658]
- spo0A (MU858_20945): two-component system, response regulator, stage 0 sporulation protein A [K07699]
- resD (MU858_07405): two-component system, OmpR family, response regulator ResD [K07775]
- liaF (MU858_07205): lia operon protein LiaF [K11622]
- dltC (MU858_06880): D-alanine--poly(phosphoribitol) ligase subunit 2 [K14188; EC 6.1.1.13]
- dltC (MU858_29775): D-alanine--poly(phosphoribitol) ligase subunit 2 [K14188; EC 6.1.1.13]

The pathway described above: Two-component system - Bacillus sp. PGP15
KEGG pathway bapp02020
Class: Environmental Information Processing > Signal transduction
